myb71 (jotech/gapseq): thiamine diphosphate biosynthesis III (Staphylococcus)
Organism: an organism or community that the file does not name
3 reactions and 7 genes.

1. 2-methyl-4-amino-5-hydroxymethylpyrimidine-diphosphate:4-methyl-5-(2-phosphoethyl)-thiazole 2-methyl-4-aminopyridine-5-methenyltransferase, EC 2.5.1.3
   4-Methyl-5--2-phosphoethyl-thiazole + 4-Amino-2-methyl-5-diphosphomethylpyrimidine → PPi + Thiamine phosphate  (cytosol)
   Genes: MYb71_1_219

2. thiamin monophosphate phosphohydrolase, EC 3.1.3.2, 3.1.3.1
   H2O + Thiamine phosphate → Phosphate + Thiamin  (cytosol)
   Genes: MYb71_1_1099 or MYb71_1_164 or MYb71_1_516 or MYb71_1_673 or MYb71_1_888 or MYb71_2_307

3. thiamine-phosphate diphosphorylase, EC 2.5.1.3
   H+ + 4-Amino-2-methyl-5-diphosphomethylpyrimidine + 2-(2-Carboxy-4-methylthiazol-5-yl)ethyl phosphate → PPi + CO2 + Thiamine phosphate  (cytosol)
   Genes: MYb71_1_219